NT5003 (franciscozorrilla/melanie_screen_GEMs): Purine metabolism
Organism: an organism or community that the file does not name
4 reactions and 1 gene.
The model file names no subsystems; reactions are grouped by the subsystem or pathway that their identifiers have in BiGG, VMH, KEGG or MetaCyc, so a group may be only a fragment of its pathway.

1. Allantoin transport in via proton symport
   Allantoin [extracellular space] + H+ [extracellular space] <=> Allantoin [cytosol] + H+ [cytosol]

2. Deoxyadenosine kinase, EC 2.7.1.76
   ATP + Deoxyadenosine => ADP + DAMP + H+  (cytosol)

3. Deoxyguanosine kinase, EC 2.7.1.113, 2.7.1.145, 2.7.1.74
   ATP + Deoxyguanosine => ADP + DGMP + H+  (cytosol)

4. Nucleoside diphosphate kinase  ATPIDP, EC 2.7.4.6
   ATP + IDP => ADP + ITP  (cytosol)
   Genes: NZ_CP069563_1_3342